Pathway: Arginine biosynthesis - Corynebacterium sp. ATCC 6931
KEGG pathway coa00220
Organism: Corynebacterium sp. ATCC 6931 (Prokaryotes > Bacteria > Actinomycetota > Corynebacterium)
Genes are placed on KEGG's reference pathway by orthology. The organism may not use every step.
Class: Metabolism > Amino acid metabolism

Ornithine biosynthesis, glutamate => ornithine (module M00028, complete in this genome)
Step 1: L-Glutamate => N-Acetyl-L-glutamate. Acetyl-CoA + L-Glutamate <=> CoA + N-Acetyl-L-glutamate (R00259, EC 2.3.1.1). Catalysed by glutamate N-acetyltransferase / amino-acid N-acetyltransferase: argJ (DR71_168); N-acetylglutamate synthase: DR71_834.
Step 2: N-Acetyl-L-glutamate => N-Acetyl-L-glutamate 5-phosphate. ATP + N-Acetyl-L-glutamate <=> ADP + N-Acetyl-L-glutamate 5-phosphate (R02649, EC 2.7.2.8). Catalysed by acetylglutamate kinase: argB (DR71_167).
Step 3: N-Acetyl-L-glutamate 5-phosphate => N-Acetyl-L-glutamate 5-semialdehyde. N-Acetyl-L-glutamate 5-semialdehyde + Orthophosphate + NADP+ <=> N-Acetyl-L-glutamate 5-phosphate + NADPH + H+ (R03443, EC 1.2.1.38). Catalysed by N-acetyl-gamma-glutamyl-phosphate reductase: argC (DR71_169).
Step 4: N-Acetyl-L-glutamate 5-semialdehyde => N-Acetylornithine. N-Acetylornithine + 2-Oxoglutarate <=> N-Acetyl-L-glutamate 5-semialdehyde + L-Glutamate (R02283, EC 2.6.1.11). Catalysed by acetylornithine/N-succinyldiaminopimelate aminotransferase: argD (DR71_166).
Step 5: N-Acetylornithine <=> L-Ornithine. N-Acetylornithine + L-Glutamate <=> L-Ornithine + N-Acetyl-L-glutamate (R02282, EC 2.3.1.35). Catalysed by glutamate N-acetyltransferase / amino-acid N-acetyltransferase: argJ.

Arginine biosynthesis, ornithine => arginine (module M00844, complete in this genome)
Step 1: Carbamoyl phosphate + L-Ornithine => L-Citrulline. Carbamoyl phosphate + L-Ornithine <=> Orthophosphate + L-Citrulline (R01398, EC 2.1.3.3). Catalysed by ornithine carbamoyltransferase: argF (DR71_165).
Step 2: L-Citrulline + L-Aspartate => N-(L-Arginino)succinate. ATP + L-Citrulline + L-Aspartate <=> AMP + Diphosphate + N-(L-Arginino)succinate (R01954, EC 6.3.4.5). Catalysed by argininosuccinate synthase: argG (DR71_163).
Step 3: N-(L-Arginino)succinate => L-Arginine + Fumarate. N-(L-Arginino)succinate <=> Fumarate + L-Arginine (R01086, EC 4.3.2.1). Catalysed by argininosuccinate lyase: argH (DR71_162).

Ornithine-ammonia cycle (module M00978, partly present)
Step 1: Ammonia => L-Glutamine. ATP + L-Glutamate + Ammonia <=> ADP + Orthophosphate + L-Glutamine (R00253, EC 6.3.1.2). Catalysed by glutamine synthetase: glnA (DR71_344), glnA (DR71_346), glnA (DR71_362).
Step 2: L-Glutamine => Carbamoyl phosphate. 2 ATP + L-Glutamine + HCO3- + H2O <=> 2 ADP + Orthophosphate + L-Glutamate + Carbamoyl phosphate (R00575, EC 6.3.5.5). Catalysed by carbamoyl-phosphate synthase large subunit: carB (DR71_2170); carbamoyl-phosphate synthase small subunit: carA (DR71_2169).
Step 3: Carbamoyl phosphate => L-Citrulline. Reaction R01398 (argF), as in step 1 of module M00844.
Step 4: L-Citrulline => N-(L-Arginino)succinate. Reaction R01954 (argG), as in step 2 of module M00844.
Step 5: N-(L-Arginino)succinate => L-Arginine. Reaction R01086 (argH), as in step 3 of module M00844.
Step 6: L-Arginine => CO2 + Ammonia. Reaction R13308. No gene is listed for this step.

Further reactions
L-Glutamate <=> Ammonia. L-Glutamate + NADP+ + H2O <=> 2-Oxoglutarate + Ammonia + NADPH + H+ (R00248, EC 1.4.1.4). Catalysed by glutamate dehydrogenase (NADP+): DR71_218.
L-Glutamine => Ammonia. L-Glutamine + H2O <=> L-Glutamate + Ammonia (R00256, EC 3.5.1.2, 6.3.5.5). Catalysed by glutaminase: glsA (DR71_451); carbamoyl-phosphate synthase large subunit: carB; carbamoyl-phosphate synthase small subunit: carA.
Urea => Ammonia + HCO3-. Urea + 2 H2O <=> HCO3- + 2 Ammonia (R13420, EC 3.5.1.5). Catalysed by urease: ureC (DR71_1420); urease subunit gamma: ureA (DR71_1422).
2-Oxoglutarate => L-Glutamate. L-Alanine + 2-Oxoglutarate <=> Pyruvate + L-Glutamate (R00258, EC 2.6.1.2). Catalysed by alanine-synthesizing transaminase: DR71_904.

Modules complete in this genome
Ornithine biosynthesis, glutamate => ornithine (M00028)
Arginine biosynthesis, ornithine => arginine (M00844)
